N-acetylglucosamine degradation I in an organism or community that the file does not name
Subsystem of filtered-Reactions.tbl (DriesClose/Validation-PaRMMoSaHN), a genome-scale metabolic model of an organism or community that the file does not name. It holds 4 reactions and 2 genes.

1. N-Acetyl-D-glucosamine-6-phosphate amidohydrolase (rxn01484_c0), EC 3.5.1.25, 3.5.1.80
   H2O + N-Acetyl-D-glucosamine 6-phosphate => Acetate + D-Glucosamine phosphate  (cytosol)
   Genes: MAHDIM_07595

2. N-Acetyl-D-galactosamine 6-phosphate amidohydrolase (rxn03504_c0), EC 3.5.1.25, 3.5.1.80
   H2O + N-Acetyl-D-galactosamine 6-phosphate <=> Acetate + D-Galactosamine 6-phosphate  (cytosol)
   Genes: MAHDIM_07595

3. D-glucosamine-6-phosphate aminohydrolase (ketol isomerizing) (rxn00552_c0), EC 3.5.99.6, 5.3.1.10
   H2O + D-Glucosamine phosphate => NH3 + D-fructose-6-phosphate  (cytosol)
   Genes: MAHDIM_08535

4. D-glucosamine-6-phosphate aminohydrolase (ketol isomerizing) (rxn15061_c0), EC 3.5.99.6, 5.3.1.10
   H2O + D-Glucosamine phosphate => NH3 + 6-O-phosphonato-beta-D-fructofuranose  (cytosol)
   Genes: MAHDIM_08535

Genes: MAHDIM_08535, MAHDIM_07595